Vitamin A metabolism in Escherichia coli FDA517
Subsystem of AGORA2 Escherichia coli FDA517, a genome-scale metabolic model of Escherichia coli FDA517, version 2.01. It holds 4 reactions and 9 genes.

reaction | equation | compartment | EC | gene rule | PMID
RDH1: Retinol Dehydrogenase (All-Trans) | NAD+ + All-trans-Retinol ⇌ H+ + NADH + All-trans-Retinal | cytosol | 1.1.1.1, 1.1.1.105 | ECFDA517_RS10325 or ECFDA517_RS03210 or ECFDA517_RS24995 or ECFDA517_RS28925 or ECFDA517_RS12035 | -
RETI1: Retinol Isomerase (11-Cis) | All-trans-Retinol ⇌ 11-cis-retinol | cytosol | 5.2.1.7 | WP_001216325.1 | -
HMR_6671: Long-Chain-Alcohol O-Fatty-Acyltransferase | Palmitoyl-CoA (n-C16:0CoA) + 11-cis-retinol ⇌ 11-Cis-Retinyl-Palmitate + CoA | cytosol | 2.3.1.75, 2.3.1.76, 2.3.1.135 | WP_000086716.1 or WP_000582946.1 or ECFDA517_RS17880 | -
RTNLAT: Acyl-CoA:retinol O-acyltransferase | Acyl coenzyme A + All-trans-Retinol ⇌ Retinyl Ester + CoA + H+ | cytosol | - | ECFDA517_RS17880 or WP_000086716.1 or WP_000582946.1 | -